A KEGG organism pathway
Organism: Thermosynechococcus sp. CL-1 (Prokaryotes > Bacteria > Cyanobacteriota > Thermosynechococcus)
The steps and any description are KEGG's general ones. This genome's genes are matched to them by orthology.
Only part of this genome's gene assignments is listed here.

Genes
* FFX45_00655: alpha-mannosidase [K01191; EC 3.2.1.24]

This pathway is Other glycan degradation - Thermosynechococcus sp. CL-1.
KEGG pathway thec00511
Class: Metabolism > Glycan biosynthesis and metabolism
